Reactions with no subsystem in an organism or community that the file does not name
Subsystem of E. coli iJR904 (bioasp/meneco-pp), a genome-scale metabolic model of an organism or community that the file does not name. It holds 10 reactions.

- Periplasmic disulfide isomerase/thiol-disulphide oxidase (oxidized) + 2 Reduced glutathione => Oxidized glutathione + Periplasmic disulfide isomerase/thiol-disulphide oxidase (reduced) in the periplasm. DsbG:glutathione thiotransferase, no gene assigned.
- Flavodoxin (oxidized) - obsolete + H+ + NADPH => NADP+ + Flavodoxin (reduced) - obsolete in the cytosol. Flavodoxin reductase (NADPH) (EC 1.19.1.1, 1.19.1.), no gene assigned.
- Glutaredoxin (oxidized) + 2 Reduced glutathione => Glutaredoxin (reduced) + Oxidized glutathione in the cytosol. Glutaredoxin reductase (EC 1.8.4.2), no gene assigned.
- 3-Oxododecanoyl-CoA + CoA => Decanoyl-CoA (n-C10:0CoA) + Acetyl-CoA in the cytosol. KAT5, no gene assigned.
- 3-Oxotetradecanoyl-CoA + CoA => Dodecanoyl-CoA (n-C12:0CoA) + Acetyl-CoA in the cytosol. KAT6, no gene assigned.
- 3-Oxohexadecanoyl-CoA + CoA => Tetradecanoyl-CoA (n-C14:0CoA) + Acetyl-CoA in the cytosol. KAT7, no gene assigned.
- 3oodcoa + CoA => Palmitoyl-CoA (n-C16:0CoA) + Acetyl-CoA in the cytosol. KAT8, no gene assigned.
- Octadecenoyl-CoA (n-C18:1CoA) => Trans-Octadec-2-enoyl-CoA in the cytosol. ODECOAI, no gene assigned.
- H2O + Phosphonate => Hydrogen + Phosphate in the periplasm. Phosphonate hydrogenase (periplasm), no gene assigned.
- Tetradecenoyl-CoA (n-C14:1CoA) => Trans-Tetradec-2-enoyl-CoA in the cytosol. TDECOAI, no gene assigned.